Transport, golgi apparatus in Homo sapiens
Subsystem of SYN (opencobra/COBRA.papers), a genome-scale metabolic model of Homo sapiens. It holds 11 reactions and 4 genes.

- N-Acylsphingosine [cytosol] <-> N-Acylsphingosine [Golgi apparatus]. Ceramide Transport Protein, encoded by CERT1. PMID 12803919, 14685229, 15596449, 15907394. non-vesicular intracellular transport of ceramide
- D-Glucosyl-N-Acylsphingosine [cytosol] <-> D-Glucosyl-N-Acylsphingosine [Golgi apparatus]. Ceramide Transport Protein, encoded by CERT1. PMID 12803919, 14685229, 15596449, 15907394. non-vesicular intracellular transport of glucocerebroside
- H2O [cytosol] <-> H2O [Golgi apparatus]. H2O Transport, Golgi Apparatus, no gene assigned.
- H+ [Golgi apparatus] <-> H+ [cytosol]. Proton Diffusion, Golgi Apparatus, no gene assigned.
- Phosphatidylcholine [cytosol] <-> Phosphatidylcholine [Golgi apparatus]. Phosphatidylcholine Scramblase, no gene assigned. PMID 10856717.
- Orthophosphate [Golgi apparatus] -> Orthophosphate [cytosol]. Phosphate Transport, Golgi Apparatus, no gene assigned.
- Sphingomyelin [cytosol] <-> Sphingomyelin [Golgi apparatus]. Sphingomyelin Intracellular Transport, no gene assigned. PMID 15907394. unknown mechanism for transport - however must get to other intracellular compartments (e.g. lysosome for degradation) NJ
- Diglyceride [Golgi apparatus] -> Diglyceride [cytosol]. Diacylglycerol Golgi Export, no gene assigned.
- ATP [cytosol] + ADP [Golgi apparatus] -> ADP [cytosol] + ATP [Golgi apparatus]. ADP/ATP Transporter, Golgi, no gene assigned.
- H2O [cytosol] + ATP [cytosol] + Cholesterol [Golgi apparatus] -> H+ [cytosol] + ADP [cytosol] + Orthophosphate [cytosol] + Cholesterol [cytosol]. Cholesterol Efflux (ATP Depedent), Golgi Apparatus (EC 2.8.2.2), encoded by ABCA1. PMID 10655069, 12600718.
- Cholesterol [cytosol] <-> Cholesterol [Golgi apparatus]. HMR 1916, encoded by HDLBP or NPC1.